One subsystem of KB18 (AGStecher/OMM12-Resource), a genome-scale metabolic model of Acutalibacter muris: 6 reactions and 4 genes.

1. Glycolate oxidase, EC 1.1.99.14
   Glycolate + Ubiquinone-8 → Glyoxalate + Ubiquinol-8  (cytosol)

2. glyoxylate carboxy-lyase (dimerizing; tartronate-semialdehyde-forming), EC 4.1.1.47
   H+ + 2 Glyoxalate → CO2 + Tartronate semialdehyde  (cytosol)
   Genes: QQR29285_1 or QQR30257_1

3. (R)-Glycerate:NAD+ oxidoreductase, EC 1.1.1.60
   H+ + Tartronate semialdehyde + NADH → NAD + Glycerate  (cytosol)
   Genes: QQR29898_1

4. ATP:(R)-glycerate 2-phosphotransferase, EC 2.7.1.165
   ATP + Glycerate → H+ + ADP + 2-Phospho-D-glycerate  (cytosol)
   Genes: QQR29900_1

5. (R)-Glycerate:NADP+ oxidoreductase, EC 1.1.1.60
   H+ + Tartronate semialdehyde + NADPH → NADP + Glycerate  (cytosol)
   Genes: QQR29898_1

6. Glycolate:(FAD) 2-oxidoreductase, EC 1.1.99.14
   H+ + Glycolate + FAD → Glyoxalate + FADH2  (cytosol)

Subsystem: glycolate and glyoxylate degradation I